One subsystem of EMBL GEMs Corynebacterium coyleae DSM 44184, a genome-scale metabolic model of Corynebacterium coyleae DSM 44184: 34 reactions and 9 genes.
The model file names no subsystems; reactions are grouped by the subsystem or pathway that their identifiers have in BiGG, VMH, KEGG or MetaCyc, so a group may be only a fragment of its pathway.

- ATP [cytosol] + H2O [cytosol] + Fe-enterobactin [periplasm] -> ADP [cytosol] + Fe-enterobactin [cytosol] + H+ [cytosol] + Phosphate [cytosol]. Fe-enterobactin transport via ABC system (periplasm) (EC 3.6.3.34), no gene assigned.
- 2 Fe-enterobactin + Reduced FMN -> 2 Enterochelin + 2 Fe2+ + FMN + 2 H+ in the cytosol. Fe-enterobactin reduction (Fe(III)-unloading), no gene assigned.
- Fe2+ [cytosol] + H+ [periplasm] -> H+ [cytosol] + Fe2+ [periplasm]. Iron (Fe+2) transport out via proton antiport (periplasm), encoded by I6L55_RS08035 [WP_092101665_1].
- ATP [cytosol] + H2O [cytosol] + Fe2+ [periplasm] -> ADP [cytosol] + Fe2+ [cytosol] + H+ [cytosol] + Phosphate [cytosol]. Iron (II) transport via ABC system (periplasm), encoded by I6L55_RS09175 [WP_070422629_1] or obgE [WP_092100500_1].
- Fe2+ [periplasm] -> Fe2+ [cytosol]. Iron (+2) transport in via permease (no H+), encoded by zupT [WP_092100600_1].
- 4 Fe2+ + 4 H+ + O2 -> 4 Fe3+ + 2 H2O in the periplasm. Ferroxidase (EC 1.16.3.1), encoded by WP_092103036.1.
- Enterochelin [periplasm] + H+ [periplasm] -> H+ [cytosol] + Enterochelin [extracellular space]. Enterochelin transport (secretion periplasm), no gene assigned.
- ATP [cytosol] + H2O [cytosol] + Hg2+ [cytosol] -> ADP [cytosol] + H+ [cytosol] + Phosphate [cytosol] + Hg2+ [periplasm]. Mercury (Hg+2) ABC transporter (periplasm), encoded by I6L55_RS07360 [WP_070614305_1].
- Hg2+ [cytosol] + H+ [periplasm] -> H+ [cytosol] + Hg2+ [periplasm]. Mercury (Hg+2) transport out via proton antiport (periplasm), encoded by I6L55_RS08035 [WP_092101665_1].
- 2 H+ [cytosol] + Magnesium [periplasm] <-> Magnesium [cytosol] + 2 H+ [periplasm]. Magnesium (Mg+2) transport in/out via proton antiport (periplasm), no gene assigned.
- ATP [cytosol] + H2O [cytosol] + Magnesium [periplasm] -> ADP [cytosol] + H+ [cytosol] + Magnesium [cytosol] + Phosphate [cytosol]. Magnesium (Mg+2) ABC transporter (ubtake, periplasm) (EC 3.6.3.2), encoded by mgtE [WP_092101170_1].
- Ammonium [periplasm] <-> Ammonium [cytosol]. Ammonia reversible transport (periplasm), spontaneous (no gene).
- O2 [periplasm] <-> O2 [cytosol]. O2 transport via diffusion (periplasm), spontaneous (no gene).
- ATP [cytosol] + H2O [cytosol] + Salmochelin-S4-Fe-III [periplasm] -> ADP [cytosol] + H+ [cytosol] + Phosphate [cytosol] + Salmochelin-S4-Fe-III [cytosol]. Salmochelin S4 Fe III transport via ABC system periplasm, no gene assigned.
- Reduced FMN + 2 Salmochelin-S4-Fe-III -> 2 Fe2+ + FMN + 2 H+ + 2 Salmochelin-S4 in the cytosol. Salmochelin S4 Fe III reduction Fe III unloading, no gene assigned.
- H+ [periplasm] + Salmochelin-S4 [periplasm] -> H+ [cytosol] + Salmochelin-S4 [extracellular space]. Salmochelin S4 transport secretion periplasm, no gene assigned.
- ATP [cytosol] + Cadmium [cytosol] + H2O [cytosol] -> ADP [cytosol] + H+ [cytosol] + Phosphate [cytosol] + Cadmium [periplasm]. Cadmium (Cd+2) ABC transporter (periplasm) (EC 3.6.3.46), encoded by I6L55_RS07360 [WP_070614305_1].
- Cadmium [periplasm] -> Cadmium [cytosol]. Cadmium (+2) transport in via permease (no H+), encoded by zupT [WP_092100600_1].
- Cadmium [cytosol] + H+ [periplasm] -> H+ [cytosol] + Cadmium [periplasm]. Cadmium (Cd+2) transport out via proton antiport (periplasm), encoded by I6L55_RS10385 [WP_070423026_1] or I6L55_RS08035 [WP_092101665_1].
- ATP [cytosol] + Co2+ [cytosol] + H2O [cytosol] -> ADP [cytosol] + H+ [cytosol] + Phosphate [cytosol] + Co2+ [periplasm]. Cobalt (Co+2) ABC transporter (periplasm), encoded by I6L55_RS07360 [WP_070614305_1].
- Co2+ [periplasm] -> Co2+ [cytosol]. Cobalt transport in via permease (no H+), encoded by zupT [WP_092100600_1].
- Co2+ [cytosol] + H+ [periplasm] -> H+ [cytosol] + Co2+ [periplasm]. Cobalt (Co+2) transport out via proton antiport (periplasm), encoded by I6L55_RS10385 [WP_070423026_1] or I6L55_RS08035 [WP_092101665_1].
- ATP [cytosol] + Cu2+ [cytosol] + H2O [cytosol] -> ADP [cytosol] + H+ [cytosol] + Phosphate [cytosol] + Cu2+ [periplasm]. Copper (Cu+2) ABC transporter (periplasm) (EC 3.6.3.4), encoded by I6L55_RS07360 [WP_070614305_1].
- Cu2+ [periplasm] -> Cu2+ [cytosol]. Copper transport in via permease (no H+), encoded by zupT [WP_092100600_1].
- H+ [periplasm] + Potassium [periplasm] -> H+ [cytosol] + Potassium [cytosol]. Potassium transport in via proton symport (periplasm), encoded by I6L55_RS07760 [WP_070483126_1].
- Potassium [cytosol] + H+ [periplasm] -> H+ [cytosol] + Potassium [periplasm]. Potassium transport out via proton antiport (periplasm), encoded by I6L55_RS07760 [WP_070483126_1].
- Mn2+ [cytosol] + H+ [periplasm] -> H+ [cytosol] + Mn2+ [periplasm]. Manganese (Mn+2) transport out via proton antiport (periplasm), encoded by I6L55_RS10385 [WP_070423026_1] or I6L55_RS08035 [WP_092101665_1].
- Mn2+ [periplasm] -> Mn2+ [cytosol]. Manganese transport in via permease (no H+), encoded by zupT [WP_092100600_1].
- ATP [cytosol] + H2O [cytosol] + Nickel [cytosol] -> ADP [cytosol] + H+ [cytosol] + Phosphate [cytosol] + Nickel [periplasm]. Nickle (Ni+2) ABC transporter (periplasm) (EC 3.6.3.24), encoded by I6L55_RS07360 [WP_070614305_1].
- Nickel [periplasm] -> Nickel [cytosol]. Nickel (+2) transport in via permease (no H+), no gene assigned.
- Nickel [cytosol] + H+ [periplasm] -> H+ [cytosol] + Nickel [periplasm]. Nickle (Ni+2) transport out via proton antiport (periplasm), encoded by I6L55_RS10385 [WP_070423026_1] or I6L55_RS08035 [WP_092101665_1].
- ATP [cytosol] + H2O [cytosol] + Zinc [cytosol] -> ADP [cytosol] + H+ [cytosol] + Phosphate [cytosol] + Zinc [periplasm]. Zinc (Zn+2) ABC transporter, efflux (periplasm) (EC 3.6.3.5), encoded by I6L55_RS07360 [WP_070614305_1].
- Zinc [periplasm] -> Zinc [cytosol]. Zinc transport in via permease (no H+), encoded by zupT [WP_092100600_1].
- Zinc [cytosol] + H+ [periplasm] -> H+ [cytosol] + Zinc [periplasm]. Zinc (Zn+2) transport out via proton antiport (periplasm), encoded by I6L55_RS10385 [WP_070423026_1] or I6L55_RS08035 [WP_092101665_1].

Genes: I6L55_RS07360, I6L55_RS10385, I6L55_RS08035, zupT, I6L55_RS09175, obgE, WP_092103036.1, I6L55_RS07760, mgtE

Subsystem: Inorganic Ion Transport and Metabolism